1101_or_mb1_mdr_rdr_dp_mb2_lib_bz_fix (JorgeAEP/JorgeEspejel_MasterThesis): Central Metabolism
Organism: an organism or community that the file does not name
5 reactions and 8 genes.
The model file names no subsystems; reactions are grouped by the subsystem or pathway that their identifiers have in BiGG, VMH, KEGG or MetaCyc, so a group may be only a fragment of its pathway.

- 3-Hydroxypropanal + H+ + Nicotinamide adenine dinucleotide - reduced <=> 1,3-Propanediol + Nicotinamide adenine dinucleotide in the cytosol. 1,3-propanediol dehydrogenase (EC 1.1.1.202), encoded by HAOEBK_04513. Rhea 23188, 23189; KEGG R03119; MetaNetX MNXR94691.
- Flavin adenine dinucleotide oxidized + Glycerol 3-phosphate <=> Dihydroxyacetone phosphate + Flavin adenine dinucleotide reduced in the cytosol. Glycerol-3-phosphate dehydrogenase (FAD) (EC 1.1.5.3, 1.1.99.5), encoded by HAOEBK_00119. Rhea 31283, 31284; KEGG R00848; MetaNetX MNXR99875.
- Myo-Inositol + Nicotinamide adenine dinucleotide => 2-Inosose + H+ + Nicotinamide adenine dinucleotide - reduced in the cytosol. Inositol 2-dehydrogenase (EC 1.1.1.18), encoded by HAOEBK_01005 or HAOEBK_01053 or HAOEBK_01248 or HAOEBK_04869. Rhea 16949, 16950; KEGG R01183; MetaNetX MNXR100842.
- ATP + Phosphate + Pyruvate => AMP + H+ + Phosphoenolpyruvate + Diphosphate in the cytosol. Pyruvate,phosphate dikinase. (EC 2.7.9.1), encoded by HAOEBK_02945. Rhea 10756, 10757; KEGG R00206; MetaNetX MNXR103107.
- Vinylacetyl-CoA <=> Crotonoyl-CoA in the cytosol. Vinylacetyl-CoA Delta-isomerase (EC 5.3.3.3), encoded by HAOEBK_01129. Rhea 10572, 10573; KEGG R03031; MetaNetX MNXR105181.

Genes: HAOEBK_04513, HAOEBK_00119, HAOEBK_01005, HAOEBK_01053, HAOEBK_01248, HAOEBK_04869, HAOEBK_02945, HAOEBK_01129